# Glycerophospholipid metabolism - Leishmania sp. Ghana 2012 LV757
KEGG pathway leis00564
Organism: Leishmania sp. Ghana 2012 LV757 (Eukaryotes > Protists > Euglenozoa > Kinetoplasts)
Projected from a reference pathway through KEGG orthologs, so not all of it need apply to this organism.
Class: Metabolism > Lipid metabolism

## Phosphatidylcholine (PC) biosynthesis, PE => PC (module M00091, complete in this genome)
(1) Phosphatidylethanolamine => Phosphatidyl-N-methylethanolamine. S-Adenosyl-L-methionine + Phosphatidylethanolamine <=> S-Adenosyl-L-homocysteine + Phosphatidyl-N-methylethanolamine (R02056, EC 2.1.1.17). Catalysed by phosphatidylethanolamine/phosphatidyl-N-methylethanolamine N-methyltransferase: GH5_01577 (94177159); phosphatidylethanolamine N-methyltransferase: GH5_01712 (94177281), GH5_01730 (94177296).
(2) Phosphatidyl-N-methylethanolamine => Phosphatidyl-N-dimethylethanolamine. S-Adenosyl-L-methionine + Phosphatidyl-N-methylethanolamine <=> S-Adenosyl-L-homocysteine + Phosphatidyl-N-dimethylethanolamine (R03424, EC 2.1.1.71). Catalysed by phosphatidylethanolamine/phosphatidyl-N-methylethanolamine N-methyltransferase: GH5_01577.
(3) Phosphatidyl-N-dimethylethanolamine => Phosphatidylcholine. S-Adenosyl-L-methionine + Phosphatidyl-N-dimethylethanolamine <=> S-Adenosyl-L-homocysteine + Phosphatidylcholine (R01320, EC 2.1.1.71). Catalysed by phosphatidylethanolamine/phosphatidyl-N-methylethanolamine N-methyltransferase: GH5_01577.

## Phosphatidylethanolamine (PE) biosynthesis, ethanolamine => PE (module M00092, partly present)
(1) Ethanolamine => Ethanolamine phosphate. Reaction R01468. No gene is listed for this step.
(2) Ethanolamine phosphate => CDP-ethanolamine. CTP + Ethanolamine phosphate <=> Diphosphate + CDP-ethanolamine (R02038, EC 2.7.7.14). Catalysed by ethanolamine-phosphate cytidylyltransferase: GH5_03050 (94178542).
(3) CDP-ethanolamine => Phosphatidylethanolamine. CDP-ethanolamine + 1,2-Diacyl-sn-glycerol <=> CMP + Phosphatidylethanolamine (R02057, EC 2.7.8.1). Catalysed by ethanolaminephosphotransferase: GH5_00636 (94176274).

## Phosphatidylethanolamine (PE) biosynthesis, PA => PS => PE (module M00093, partly present)
(1) Phosphatidate => CDP-diacylglycerol. CTP + Phosphatidate <=> Diphosphate + CDP-diacylglycerol (R01799, EC 2.7.7.41). Catalysed by phosphatidate cytidylyltransferase: GH5_05167 (94180569).
(2) CDP-diacylglycerol => Phosphatidylserine. Reaction R01800. No gene is listed for this step.
(3) Phosphatidylserine => Phosphatidylethanolamine. Phosphatidylserine <=> Phosphatidylethanolamine + CO2 (R02055, EC 4.1.1.65). Catalysed by phosphatidylserine decarboxylase: GH5_01263 (94176870).

## Further reactions
- Phosphatidate => 1,2-Diacyl-sn-glycerol. Phosphatidate + H2O <=> 1,2-Diacyl-sn-glycerol + Orthophosphate (R02239, EC 3.1.3.4). Catalysed by phosphatidate phosphatase LPIN: GH5_08132 (94183345).
- 1,2-Diacyl-sn-glycerol => Phosphatidate. ATP + 1,2-Diacyl-sn-glycerol <=> ADP + Phosphatidate (R02240, EC 2.7.1.107). Catalysed by diacylglycerol kinase (ATP): GH5_01341 (94176946).
- sn-Glycero-3-phosphocholine => sn-Glycerol 3-phosphate + Choline. sn-Glycero-3-phosphocholine + H2O <=> Choline + sn-Glycerol 3-phosphate (R01030, EC 3.1.4.46). Catalysed by glycerophosphoryl diester phosphodiesterase: GH5_00643 (94176281).
- sn-Glycerol 3-phosphate <=> Glycerone phosphate. sn-Glycerol 3-phosphate + NAD+ <=> Glycerone phosphate + NADH + H+ (R00842, EC 1.1.1.8). Catalysed by glycerol-3-phosphate dehydrogenase (NAD+): GH5_06917 (94182194).
- Glycerone phosphate => Acylglycerone phosphate. Acyl-CoA + Glycerone phosphate <=> CoA + Acylglycerone phosphate (R01013, EC 2.3.1.42). Catalysed by glyceronephosphate O-acyltransferase: GH5_01858 (94177412).
- sn-Glycerol 3-phosphate <=> Glycerone phosphate. sn-Glycerol 3-phosphate + FAD <=> Glycerone phosphate + FADH2 (R00848, EC 1.1.5.3). Catalysed by glycerol-3-phosphate dehydrogenase: GH5_03884 (94179341), GH5_05957 (94181304).
- sn-Glycerol 3-phosphate => 1-Acyl-sn-glycerol 3-phosphate. sn-Glycerol 3-phosphate + Acyl-CoA <=> 1-Acyl-sn-glycerol 3-phosphate + CoA (R00851, EC 2.3.1.15). Catalysed by glycerol-3-phosphate O-acyltransferase / dihydroxyacetone phosphate acyltransferase: GH5_08187 (94183398).
- Phosphatidylethanolamine => Ethanolamine phosphate + 1,2-Diacyl-sn-glycerol. Phosphatidylethanolamine + H2O <=> 1,2-Diacyl-sn-glycerol + Ethanolamine phosphate (R02052, EC 3.1.4.62). Catalysed by sphingomyelin synthase / ceramide phosphoethanolamine synthase / phosphatidylethanolamine phospholipase C: GH5_01300 (94176906).
- sn-Glycero-3-phosphoethanolamine => Ethanolamine + sn-Glycerol 3-phosphate. sn-Glycero-3-phosphoethanolamine + H2O <=> Ethanolamine + sn-Glycerol 3-phosphate (R01470, EC 3.1.4.46). Catalysed by glycerophosphoryl diester phosphodiesterase: GH5_00643.
- CDP-diacylglycerol => Phosphatidylglycerophosphate. CDP-diacylglycerol + sn-Glycerol 3-phosphate <=> CMP + Phosphatidylglycerophosphate (R01801, EC 2.7.8.5). Catalysed by CDP-diacylglycerol---glycerol-3-phosphate 3-phosphatidyltransferase: GH5_06453 (94181756).
- CDP-diacylglycerol => 1-Phosphatidyl-D-myo-inositol. CDP-diacylglycerol + myo-Inositol <=> CMP + 1-Phosphatidyl-D-myo-inositol (R01802, EC 2.7.8.11). Catalysed by CDP-diacylglycerol--inositol 3-phosphatidyltransferase: GH5_05276 (94180656).

## Modules complete in this genome
- Phosphatidylcholine (PC) biosynthesis, PE => PC (M00091)
